Cardiolipin Biosynthesis CL(8:0/14:0/i-15:0/a-21:0) (SMP0309138)

Organism: Mus musculus
Category: Metabolite Pathway / Metabolic

Summary:
Cardiolipin (CL) is an important component of the inner mitochondrial membrane where it constitutes about 20% of the total lipid composition. It is essential for the optimal function of numerous enzymes that are involved in mitochondrial energy metabolism (Wikipedia). Cardiolipin biosynthesis occurs mainly in the mitochondria, but there also exists an alternative synthesis route for CDP-diacylglycerol that takes place in the endoplasmic reticulum. This second route may supplement this pathway. All membrane-localized enzymes are coloured dark green in the image. First, dihydroxyacetone phosphate (or glycerone phosphate) from glycolysis is used by the cytosolic enzyme glycerol-3-phosphate dehydrogenase [NAD(+)] to synthesize sn-glycerol 3-phosphate. Second, the mitochondrial outer membrane enzyme glycerol-3-phosphate acyltransferase esterifies an acyl-group to the sn-1 position of sn-glycerol 3-phosphate to form 1-acyl-sn-glycerol 3-phosphate (lysophosphatidic acid or LPA). Third, the enzyme 1-acyl-sn-glycerol-3-phosphate acyltransferase converts LPA into phosphatidic acid (PA or 1,2-diacyl-sn-glycerol 3-phosphate) by esterifying an acyl-group to the sn-2 position of the glycerol backbone. PA is then transferred to the inner mitochondrial membrane to continue cardiolipin synthesis. Fourth, magnesium-dependent phosphatidate cytidylyltransferase catalyzes the conversion of PA into CDP-diacylglycerol. Fifth, CDP-diacylglycerol--glycerol-3-phosphate 3-phosphatidyltransferase synthesizes phosphatidylglycerophosphate (PGP). Sixth, phosphatidylglycerophosphatase and protein-tyrosine phosphatase dephosphorylates PGP to form phosphatidylglycerol (PG). Last, cardiolipin synthase catalyzes the synthesis of cardiolipin by transferring a phosphatidyl group from a second CDP-diacylglycerol to PG. It requires a divalent metal cation cofactor.

References:
PMID 3027100, PMID 3755721, PMID 3015943, PMID 1721057, PMID 16682971, PMID 16141072